Carbon fixation in photosynthetic organisms - Helicobacter pylori Rif1
KEGG pathway her00710
Organism: Helicobacter pylori Rif1 (Prokaryotes > Bacteria > Campylobacterota > Helicobacter)
Projected from a reference pathway through KEGG orthologs, so not all of it need apply to this organism.
Class: Metabolism > Energy metabolism

## Reductive pentose phosphate cycle (Calvin cycle) (module M00165, partly present)
1) CO2 + D-Ribulose 1,5-bisphosphate => 3-Phospho-D-glycerate. Reaction R00024. No gene is listed for this step.
2) 3-Phospho-D-glycerate => 3-Phospho-D-glyceroyl phosphate. ATP + 3-Phospho-D-glycerate <=> ADP + 3-Phospho-D-glyceroyl phosphate (R01512, EC 2.7.2.3). Catalysed by phosphoglycerate kinase: pgk (C695_06950).
3) 3-Phospho-D-glyceroyl phosphate => D-Glyceraldehyde 3-phosphate. D-Glyceraldehyde 3-phosphate + Orthophosphate + NAD+ <=> 3-Phospho-D-glyceroyl phosphate + NADH + H+ (R01061, EC 1.2.1.12). Catalysed by glyceraldehyde 3-phosphate dehydrogenase (phosphorylating): C695_04745, C695_06955.
4) D-Glyceraldehyde 3-phosphate <=> Glycerone phosphate (R01015, EC 5.3.1.1). Catalysed by triosephosphate isomerase (TIM): tpiA (C695_00965).
5) D-Glyceraldehyde 3-phosphate + Glycerone phosphate => D-Fructose 1,6-bisphosphate. D-Fructose 1,6-bisphosphate <=> Glycerone phosphate + D-Glyceraldehyde 3-phosphate (R01068, EC 4.1.2.13). Catalysed by fructose-bisphosphate aldolase, class II: C695_00875.
6) D-Fructose 1,6-bisphosphate => D-Fructose 6-phosphate. D-Fructose 1,6-bisphosphate + H2O <=> D-Fructose 6-phosphate + Orthophosphate (R00762, EC 3.1.3.11). Catalysed by fructose-1,6-bisphosphatase I: C695_07160.
7) D-Fructose 6-phosphate + D-Glyceraldehyde 3-phosphate <=> D-Erythrose 4-phosphate + D-Xylulose 5-phosphate (R01067, EC 2.2.1.1). Catalysed by transketolase: C695_05625.
8) D-Erythrose 4-phosphate + Glycerone phosphate => Sedoheptulose 1,7-bisphosphate. Sedoheptulose 1,7-bisphosphate <=> Glycerone phosphate + D-Erythrose 4-phosphate (R01829, EC 4.1.2.13). Catalysed by fructose-bisphosphate aldolase, class II: C695_00875.
9) From the product of step 7: D-Erythrose 4-phosphate + D-Fructose 6-phosphate => Sedoheptulose 7-phosphate + D-Glyceraldehyde 3-phosphate. Sedoheptulose 7-phosphate + D-Glyceraldehyde 3-phosphate <=> D-Erythrose 4-phosphate + D-Fructose 6-phosphate (R08575, EC 2.2.1.2). Catalysed by transaldolase: C695_07765.
10) From the product of step 8: Sedoheptulose 1,7-bisphosphate => Sedoheptulose 7-phosphate. Reaction R01845. No gene is listed for this step.
11) Sedoheptulose 7-phosphate + D-Glyceraldehyde 3-phosphate <=> D-Ribose 5-phosphate + D-Xylulose 5-phosphate (R01641, EC 2.2.1.1). Catalysed by transketolase: C695_05625.
12) D-Ribose 5-phosphate <=> D-Ribulose 5-phosphate (R01056, EC 5.3.1.6). Catalysed by ribose 5-phosphate isomerase B: C695_02965.
13) From the product of step 11: D-Xylulose 5-phosphate => D-Ribulose 5-phosphate. D-Ribulose 5-phosphate <=> D-Xylulose 5-phosphate (R01529, EC 5.1.3.1). Catalysed by ribulose-phosphate 3-epimerase: C695_07165.
14) D-Ribulose 5-phosphate => D-Ribulose 1,5-bisphosphate. Reaction R01523. No gene is listed for this step.
